Citrate cycle (TCA cycle) in an organism or community that the file does not name
Subsystem of MEint1363 (celawson87/reverseEcology), a genome-scale metabolic model of an organism or community that the file does not name. It holds 9 reactions and 7 genes.
The model file names no subsystems; reactions are grouped by the subsystem or pathway that their identifiers have in BiGG, VMH, KEGG or MetaCyc, so a group may be only a fragment of its pathway.

1. Isocitrate:NADP+ oxidoreductase (decarboxylating) (rxn01387_c), EC 1.1.1.42
   NADP + Isocitrate <=> NADPH + H+ + Oxalosuccinate  (cytosol)
   Genes: MEint1363_CDS_1021

2. Oxalosuccinate:NADP+ oxidoreductase (decarboxylating) (rxn00199_c), EC 1.1.1.42, 4.1.1.-
   H+ + Oxalosuccinate => CO2 + 2-Oxoglutarate  (cytosol)
   Genes: MEint1363_CDS_1021

3. 2-Oxoglutarate:Thiamin diphosphate 2-oxidoreductase(decarboxylating (rxn00441_c), EC 1.2.4.2
   2-Oxoglutarate + TPP + H+ => CO2 + 3-Carboxy-1-hydroxypropyl-ThPP  (cytosol)
   Genes: MEint1363_CDS_1821

4. 3-Carboxy-1-hydroxypropyl-ThPP:lipoamde (rxn02376_c), EC 1.2.4.2
   Lipoamide + 3-Carboxy-1-hydroxypropyl-ThPP <=> TPP + S-Succinyldihydrolipoamide  (cytosol)
   Genes: MEint1363_CDS_1821

5. (S)-malate:NAD+ oxidoreductase (rxn00248_c), EC 1.1.1.299, 1.1.1.37
   NAD + L-Malate <=> NADH + Oxaloacetate + H+  (cytosol)
   Genes: MEint1363_CDS_1022

6. Citrate oxaloacetate-lyase ((pro-3S)-CH2COO- -> acetyl-CoA) (rxn00256_c), EC 2.3.3.1, 2.3.3.16, 2.3.3.3
   H2O + Acetyl-CoA + Oxaloacetate => CoA + H+ + Citrate  (cytosol)
   Genes: MEint1363_CDS_1550

7. citrate hydro-lyase (rxn00974_c), EC 4.2.1.3, 4.2.1.4
   Citrate <=> H2O + cis-Aconitate  (cytosol)
   Genes: unknown gene and MEint1363_CDS_1113

8. isocitrate hydro-lyase (rxn01388_c), EC 4.2.1.3
   Isocitrate <=> H2O + cis-Aconitate  (cytosol)
   Genes: unknown gene and MEint1363_CDS_1113

9. Succinate:CoA ligase (ADP-forming) (rxn00285_c), EC 6.2.1.5
   ATP + CoA + Succinate <=> ADP + Phosphate + Succinyl-CoA  (cytosol)
   Genes: MEint1363_CDS_1028 and MEint1363_CDS_1027